Vitamin B2 metabolism in Comamonas testosteroni NBRC 100989
Subsystem of AGORA2 Comamonas testosteroni NBRC 100989, a genome-scale metabolic model of Comamonas testosteroni NBRC 100989, version 2.01. It holds 14 reactions and 12 genes.

- D-ribulose 5-phosphate(2-) -> 3,4-dihydroxy-2-butanone 4-phosphate + Formate + H+ in the cytosol. 3,4-Dihydroxy-2-butanone-4-phosphate synthase (EC 4.1.99.12), encoded by 1111078.3.3672_6.peg.
- 4-(1-D-Ribitylamino)-5-aminouracil + 3,4-dihydroxy-2-butanone 4-phosphate -> 6,7-Dimethyl-8-(1-D-ribityl)lumazine + 2 H2O + phosphate in the cytosol. riboflavin synthase (EC 2.5.1.9), encoded by 1111078.3.3673_8.peg.
- 2 6,7-Dimethyl-8-(1-D-ribityl)lumazine -> 4-(1-D-Ribitylamino)-5-aminouracil + Riboflavin in the cytosol. riboflavin synthase (EC 2.5.1.9), encoded by 1111078.3.2470_10.peg.
- ATP + Riboflavin -> ADP + FMN + H+ in the cytosol. Riboflavin Kinase (EC 2.7.1.26), encoded by 1111078.3.2594_19_17.peg.
- ATP + FMN + H+ -> FAD + Diphosphate in the cytosol. FMN Adenylyltransferase (EC 2.7.7.2), encoded by 1111078.3.2594_19_17.peg.
- FMN + H+ + NADH -> Reduced FMN + NAD+ in the cytosol. FMN reductase (EC 1.5.1.29), encoded by COMTE_RS22870.
- 2,5-Diamino-6-(ribosylamino)-4-(3H)-pyrimidinone 5-phosphate + H2O + H+ -> 5-Amino-6-(5-phosphoribosylamino)uracil + Ammonium in the cytosol. diaminohydroxyphosphoribosylaminopryrimidine deaminase (25drapp) (EC 3.5.4.26), encoded by 1111078.3.3870_2_5.peg.
- 5-Amino-6-(5-phosphoribosylamino)uracil + H+ + NADPH -> 5-Amino-6-(5-phosphoribitylamino)uracil + NADP+ in the cytosol. 5-amino-6-(5-phosphoribosylamino)uracil reductase (EC 1.1.1.193), encoded by 1111078.3.3870_2_5.peg.
- 5-Amino-6-(5-phosphoribitylamino)uracil + H2O -> 4-(1-D-Ribitylamino)-5-aminouracil + phosphate in the cytosol. pyrimidine phosphatase (EC 3.1.3.-), no gene assigned.
- 4 Fe2+ + 4 H+ + O2 -> 4 Fe3+ + 2 H2O in the cytosol. Ferroxidase (EC 1.16.3.1), encoded by COMTE_RS10690.
- GTP + 3 H2O -> 2,5-Diamino-6-hydroxy-4-(5-phosphoribosylamino)-pyrimidine + Formate + 2 H+ + Diphosphate in the cytosol. GTP cyclohydrolase II (EC 3.5.4.25), encoded by 1111078.3.3672_6.peg.
- 2,5-Diamino-6-hydroxy-4-(5-phosphoribosylamino)-pyrimidine + H2O + H+ -> 5-Amino-6-(5-phosphoribosylamino)uracil + Ammonium in the cytosol. diaminohydroxyphosphoribosylaminopyrimidine deaminase (EC 3.5.4.26), encoded by COMTE_RS19880 and COMTE_RS19880.
- ATP + GTP -> AMP + Guanosine 3-diphosphate 5-triphosphate + H+ in the cytosol. GTP diphosphokinase (EC 2.7.6.5), encoded by COMTE_RS24520 or COMTE_RS16485.
- H2O + NMN -> phosphate + N-Ribosylnicotinamide in the cytosol. 5-Nucleotidase (dTMP) (EC 3.1.3.35, 3.1.3.5, 3.1.3.89), encoded by COMTE_RS11610 or COMTE_RS06335.

Genes: 1111078.3.3870_2_5.peg, 1111078.3.3672_6.peg, COMTE_RS19880, COMTE_RS10690, 1111078.3.2594_19_17.peg, COMTE_RS22870, COMTE_RS24520, COMTE_RS16485, COMTE_RS11610, COMTE_RS06335, 1111078.3.3673_8.peg, 1111078.3.2470_10.peg